5-methoxybenzimidazolyl adenosylcobamide biosynthesis from adenosylcobinamide-GDP in Pseudomonas putida KT2440
Subsystem of Generated from BioCyc Pathway/Genome Database (SystemsBioinformatics/pub-data), a genome-scale metabolic model of Pseudomonas putida KT2440. It holds 3 reactions and 3 genes.

1. RXN-19300, EC 2.4.2.21
   5-methoxybenzimidazole + beta-nicotinate D-ribonucleotide → 5-methoxybenzimidazole ribotide phosphate + nicotinate + H+  (CCO-CYTOSOL)
   Genes: PP_1679
   Note: BIOCYC: RXN-19300

2. RXN-19304, EC 2.7.8.26
   5-methoxybenzimidazole ribotide phosphate + adenosylcobinamide-GDP → Coalpha-[alpha-(5-methoxybenzimidazolyl)]-Cobeta-adenosylcobamide 5'-phosphate + GMP + H+  (CCO-CYTOSOL)
   Genes: PP_1681
   Note: BIOCYC: RXN-19304

3. RXN-19323, EC 3.1.3.73
   Coalpha-[alpha-(5-methoxybenzimidazolyl)]-Cobeta-adenosylcobamide 5'-phosphate + H2O → Coalpha-[alpha-(5-methoxybenzimidazolyl)]-Cobeta-adenosylcobamide + phosphate  (CCO-CYTOSOL)
   Genes: PP_1680
   Note: BIOCYC: RXN-19323

Genes: PP_1681, PP_1680, PP_1679